One subsystem of Generic genome-scale metabolic model of Homo sapiens (QuantitativeBiology/ai-hackathon-humangem), a genome-scale metabolic model of Homo sapiens: 34 reactions and 44 genes.

1. Hydroxypyruvate Reductase (NADH), EC 1.1.1.27
   H+ + hydroxypyruvate + NADH → NAD+ + (S)-Glycerate  (cytosol)
   Genes: LDHA or LDHB
   Evidence: PMID 5635456, 16198644, 196642

2. (S)-malate:NAD+ oxidoreductase, EC 1.1.1.37
   H+ + NADH + OAA ⇌ malate + NAD+  (mitochondria)
   Genes: MDH2
   Evidence: PMID 6625603, 7305925

3. (S)-malate hydro-lyase (fumarate-forming), EC 4.2.1.2
   fumarate + H2O ⇌ malate  (mitochondria)
   Genes: FH
   Evidence: PMID 7287666

4. acetyl-CoA:oxaloacetate C-acetyltransferase (thioester-hydrolysing), EC 2.3.3.1, 2.3.3.3
   acetyl-CoA + H2O + OAA → citrate + CoA + H+  (mitochondria)
   Genes: CS
   Evidence: PMID 12549038
   Note: Essentials of Medical Biochemistry: With Clinical Cases (2011) page 130, ISBN:978008091688

5. citrate hydro-lyase (cis-aconitate-forming), EC 4.2.1.3
   cis-aconitate + H2O ⇌ citrate  (mitochondria)
   Genes: ACO2
   Evidence: PMID 15263083, 16511074

6. ATP citrate lyase (citrate), EC 2.3.3.8
   ATP + citrate + CoA → acetyl-CoA + ADP + OAA + Pi  (cytosol)
   Genes: ACLY
   Evidence: PMID 1371749, 7417478

7. (S)-malate:NAD+ oxidoreductase, EC 1.1.1.37
   H+ + NADH + OAA ⇌ malate + NAD+  (cytosol)
   Genes: MDH1 or MDH1B
   Evidence: PMID 6625603, 7305925

8. (S)-malate hydro-lyase (fumarate-forming), EC 4.2.1.2
   fumarate + H2O ⇌ malate  (cytosol)
   Genes: FH
   Evidence: PMID 7287666

9. citrate hydroxymutase, EC 4.2.1.3
   citrate ⇌ isocitrate  (cytosol)
   Genes: ACO1
   Evidence: PMID 15263083, 16511074

10. Isocitrate:NADP+ oxidoreductase (decarboxylating), EC 1.1.1.42
   isocitrate + NADP+ ⇌ AKG + CO2 + NADPH  (cytosol)
   Genes: IDH1
   Evidence: PMID 10521434, 15173171

11. D-glycerate:NADP+ 2-oxidoreductase, EC 1.1.1.79, 1.1.1.81
   H+ + hydroxypyruvate + NADPH → glycerate + NADP+  (cytosol)
   Genes: GRHPR
   Evidence: PMID 2689175, 4835376, 8120891, 9463747

12. ATP:(R)-glycerate 2-phosphotransferase
   ATP + glycerate → 2-phospho-D-glycerate + ADP + H+  (cytosol)

13. isocitrate hydro-lyase (cis-aconitate-forming), EC 4.2.1.3
   cis-aconitate + H2O ⇌ isocitrate  (mitochondria)
   Genes: ACO2
   Evidence: PMID 15263083, 16511074

14. isocitrate:NAD+ oxidoreductase (decarboxylating), EC 1.1.1.41
   isocitrate + NAD+ → AKG + CO2 + NADH  (mitochondria)
   Genes: IDH3G and IDH3B and IDH3A

15. Isocitrate:NADP+ oxidoreductase (decarboxylating), EC 1.1.1.42
   isocitrate + NADP+ ⇌ AKG + CO2 + NADPH  (mitochondria)
   Genes: IDH2

16. oxoglutarate dehydrogenase (succinyl-transferring) (AKG), EC 1.2.4.2
   AKG + H+ + thiamin-PP → 3-carboxy-1-hydroxypropyl-ThPP + CO2  (mitochondria)
   Genes: OGDH or DHTKD1
   Evidence: PMID 10676873, 3207422, 32160276

17. oxoglutarate dehydrogenase (succinyl-transferring), EC 1.2.4.2
   3-carboxy-1-hydroxypropyl-ThPP + lipoamide → S-succinyldihydrolipoamide + thiamin-PP  (mitochondria)
   Genes: OGDH or DHTKD1
   Evidence: PMID 10676873, 32160276

18. succinyl-CoA:enzyme N6-(dihydrolipoyl)lysine S-succinyltransferase, EC 2.3.1.61
   CoA + S-succinyldihydrolipoamide ⇌ dihydrolipoamide + succinyl-CoA  (mitochondria)
   Genes: DLST
   Evidence: PMID 8076640, 9620315, 32160276

19. succinyl-CoA:acetoacetate CoA-transferase, EC 2.8.3.5
   acetoacetate + succinyl-CoA → acetoacetyl-CoA + succinate  (mitochondria)
   Genes: OXCT1 or OXCT2
   Evidence: PMID 8751852

20. Succinate:CoA ligase (GDP-forming), EC 6.2.1.4
   CoA + GTP + succinate ⇌ GDP + Pi + succinyl-CoA  (mitochondria)
   Genes: (SUCLG1 and SUCLG2) or (SUCLA2 and SUCLG1)
   Evidence: PMID 2943604, 3422742, 3956747, 9765291

21. Succinate:CoA ligase (ADP-forming), EC 6.2.1.5
   ADP + Pi + succinyl-CoA ⇌ ATP + CoA + succinate  (mitochondria)
   Genes: (SUCLG1 and SUCLG2) or (SUCLA2 and SUCLG1)
   Evidence: PMID 2943604, 3956747, 9765291

22. succinate:quinone oxidoreductase, EC 1.3.5.1
   fumarate + ubiquinol ⇌ succinate + ubiquinone  (mitochondria)
   Genes: SDHA and SDHB and SDHC and SDHD
   Evidence: PMID 2843227

23. glycolate:oxygen 2-oxidoreductase, EC 1.1.3.15
   FAD + glycolate → FADH2 + glyoxalate  (peroxisome)
   Genes: HAO1

24. Glyoxylate:oxygen oxidoreductase, EC 1.1.3.15
   FAD + glyoxalate + H2O → FADH2 + H+ + oxalate  (peroxisome)
   Genes: HAO1

25. ketohexokinase (D-xylulose), EC 2.7.1.3
   ATP + D-xylulose → ADP + D-xylulose-1-phosphate + H+  (cytosol)
   Genes: KHK

26. D-xylulose 1-phosphate glycolaldehyde-lyase (glycerone-phosphate-forming), EC 4.1.2.13
   D-xylulose-1-phosphate ⇌ DHAP + glycolaldehyde  (cytosol)
   Genes: ALDOC or ALDOB or ALDOA

27. glycolaldehyde:NAD+ oxidoreductase, EC 1.2.1.4, 1.2.1.5
   glycolaldehyde + H2O + NAD+ → glycolate + 2 H+ + NADH  (cytosol)
   Genes: ALDH3B1 or ALDH3A2 or ALDH3A1 or ALDH3B2 or ALDH9A1 or ALDH7A1

28. hydroxypyruvate carboxy-lyase (glycolaldehyde-forming)
   H+ + hydroxypyruvate → CO2 + glycolaldehyde  (cytosol)

29. hydroxypyruvate carboxy-lyase (glycolaldehyde-forming)
   H+ + hydroxypyruvate → CO2 + glycolaldehyde  (mitochondria)

30. glycolaldehyde:NAD+ oxidoreductase, EC 1.2.1.3
   glycolaldehyde + H2O + NAD+ → glycolate + 2 H+ + NADH  (mitochondria)
   Genes: ALDH2 or ALDH1B1 or ALDH9A1 or ALDH7A1

31. glycolate:NADP+ oxidoreductase, EC 1.1.1.79
   glyoxalate + H+ + NADPH → glycolate + NADP+  (mitochondria)
   Genes: GRHPR

32. L-lactate dehydrogenase (glyoxalate), EC 1.1.1.27
   glyoxalate + H2O + NAD+ → 2 H+ + NADH + oxalate  (cytosol)
   Genes: LDHA or LDHB or LDHC or LDHAL6A or LDHAL6B

33. D-Glycerate:NAD+ 2-oxidoreductase, EC 1.1.1.79, 1.1.1.81
   H+ + hydroxypyruvate + NADH → glycerate + NAD+  (cytosol)
   Genes: GRHPR

34. Malate Dehydrogenase, Peroxisomal
   malate + NAD+ ⇌ H+ + NADH + OAA  (peroxisome)
   Evidence: PMID 17173541

Subsystem: Tricarboxylic acid cycle and glyoxylate/dicarboxylate metabolism